Lactobacillus iners LEAF 2053A-b (Tjmoutinho/Lactobacillus): Exchange and demand reactions
Organism: Lactobacillus iners
94 reactions.

Boundary reactions, extracellular, both ways: L-methionine R-oxide; Glycine; H+; L-alanylglycine; ala-L-Thr-L; PPi; ala-L-glu-L; Salicin; GLUM; D-Fructose; Glycerol-3-phosphate; H2O; D-Mannitol; Cys-Gly; Maltose; Glycerol; Gly-Met; Phosphate; L-Methionine; Zn2+; ala-L-asp-L; Sucrose; Dulcose; Gly-Phe; D-Serine; L-Glutamate; GABA; L-Serine; D-Methionine; N-Acetyl-D-glucosamine; Butyro-betaine; Gly-Cys; Ursin; LACT; XAN; Gly-Gln; Allantoin; Riboflavin; Sorbitol; D-Alanine; Cytosine; Mg; D-Mannose; Thiamin; BET; Gly-Tyr; fe3; Na+; ARSENOBETAINE; L-Methionine S-oxide; Ala-Leu; gly-asp-L; D-Glucose; TRHL; HYXN; crotonobetaine; gly-pro-L; Gly-Leu; Mn2+; O2; gly-glu-L; Ala-Gln; Uracil; met-L-ala-L; gly-asn-L; K+; Ala-His; CO2; ocdca; Dephospho-CoA; L-Lysine; Thymidine; Co2+; Menaquinone 7; Adenosine; Sulfate; L-Isoleucine; Ca2+; Spermidine; L-Arginine; 4-Hydroxybenzoate; NADP; Guanosine; L-Tryptophan; meso-2,6-Diaminopimelate; Deoxyadenosine; Putrescine; Cu2+; CoA; Heme; Folate; Cl-; L-Valine.
Boundary reactions, cytosol, both ways: Biomass.